One subsystem of bin10.fa_assembly.RAST.mdl (vicru93/Community-scale-metabolic-modelling-in-AD), a genome-scale metabolic model of an organism or community that the file does not name: 3 reactions and 2 genes.
The model file names no subsystems; reactions are grouped by the subsystem or pathway that their identifiers have in BiGG, VMH, KEGG or MetaCyc, so a group may be only a fragment of its pathway.

- ATP + ACP + hexadecenoate → PPi + AMP + 2 H+ + Hexadecenoyl-ACP in the cytosol. acyl-[acyl-carrier-protein] synthetase  (n-C16:1) (EC 6.2.1.20), encoded by bin10.fa_assembly.RAST.CDS.1907_mRNA and bin10.fa_assembly.RAST.CDS.1907.
- ATP + ddca + ACP → PPi + AMP + H+ + Dodecanoyl-ACP in the cytosol. laurate-[acyl-carrier-protein] ligase (EC 6.2.1.20), encoded by bin10.fa_assembly.RAST.CDS.1907_mRNA and bin10.fa_assembly.RAST.CDS.1907.
- ATP + ACP + tetradecenoate → PPi + AMP + 2 H+ + Tetradecenoyl-ACP in the cytosol. acyl-[acyl-carrier-protein] synthetase  (n-C14:1) (EC 6.2.1.20), encoded by bin10.fa_assembly.RAST.CDS.1907_mRNA and bin10.fa_assembly.RAST.CDS.1907.

Genes: bin10.fa_assembly.RAST.CDS.1907_mRNA, bin10.fa_assembly.RAST.CDS.1907

Subsystem: Cell Envelope Biosynthesis